One subsystem of Model Exported from COBRA Toolbox (hongzhonglu/yeast_GEM_multi_omics_analysis), a genome-scale metabolic model of Saccharomyces cerevisiae S288C: 23 reactions and 14 genes.

reaction | equation | compartment | EC | gene rule | PMID
adenosylmethionine decarboxylase | H+ + S-adenosyl-L-methionine => CO2 + S-adenosylmethioninamine | cytoplasm | - | SPE2 | -
spermidine synthase | putrescine + S-adenosylmethioninamine => 5'-S-methyl-5'-thioadenosine + H+ + spermidine | cytoplasm | - | SPE3 | -
deoxyhypusine synthase, cytosolic/mitochondrial | H2O + spermidine + ubiquinone-6 => 4-aminobutanal + trimethylenediamine + ubiquinol-6 | cytoplasm | - | DYS1 | -
spermine synthase | S-adenosylmethioninamine + spermidine => 5'-S-methyl-5'-thioadenosine + H+ + spermine | cytoplasm | - | SPE4 | -
poylamine oxidase | H2O + oxygen + spermine => 3-aminopropanal + hydrogen peroxide + spermidine | cytoplasm | - | FMS1 | -
spermidine acetyltransferase | acetyl-CoA + spermidine => CoA + H+ + N(1)-acetylspermidine | cytoplasm | - | - | -
diamine transaminase | acetyl-CoA + spermine => CoA + H+ + N(1)-acetylspermine | cytoplasm | - | PAA1 | -
Aminobutyraldehyde dehydrogenase | 4-aminobutanal + H2O + NAD => gamma-aminobutyrate + 2 H+ + NADH | cytoplasm | - | ALD4 | -
L-1-pyrroline-3-hydroxy-5-carboxylate dehydrogenase | 1-pyrroline-3-hydroxy-5-carboxylic acid + 2 H2O + NAD <=> erythro-4-hydroxy-L-glutamic acid + H+ + NADH | cytoplasm | - | PUT2 | -
L-4-hydroxyglutamate semialdehyde dehydrogenase | H2O + L-4-hydroxyglutamic semialdehyde + NAD <=> erythro-4-hydroxy-L-glutamic acid + 2 H+ + NADH | cytoplasm | - | PUT2 | -
L-erythro-4-hydroxyglutamate:2-oxoglutarate aminotransferase | 2-oxoglutarate + erythro-4-hydroxy-L-glutamic acid => 4-hydroxy-2-oxoglutarate + L-glutamate | cytoplasm | - | AAT2 | -
glutamate 5-kinase | ATP + L-glutamate => ADP + L-gamma-glutamyl phosphate | cytoplasm | - | PRO1 | -
glutamate-5-semialdehyde dehydrogenase | H+ + L-gamma-glutamyl phosphate + NADPH => L-glutamic 5-semialdehyde + NADP(+) + phosphate | cytoplasm | - | PRO2 | -
L-glutamate 5-semialdehyde dehydratase | L-glutamic 5-semialdehyde <=> 1-pyrroline-5-carboxylate + H+ + H2O | cytoplasm | - | - | -
pyrroline-5-carboxylate reductase | 1-pyrroline-5-carboxylate + 2 H+ + NADPH => L-proline + NADP(+) | cytoplasm | - | PRO3 | -
L-erythro-4-hydroxyglutamate:2-oxoglutarate aminotransferase | 2-oxoglutarate + erythro-4-hydroxy-L-glutamic acid => 4-hydroxy-2-oxoglutarate + L-glutamate | cytoplasm | - | AAT2 | -
ornithine decarboxylase | H+ + ornithine => CO2 + putrescine | cytoplasm | - | SPE1 | -
ornithine transaminase | 2-oxoglutarate + ornithine => L-glutamate + L-glutamic 5-semialdehyde | cytoplasm | - | CAR2 | -
L-1-pyrroline-3-hydroxy-5-carboxylate spontaneous conversion to L-4-hydroxyglutamate semialdehyde | 1-pyrroline-3-hydroxy-5-carboxylic acid + H+ + H2O => L-4-hydroxyglutamic semialdehyde | cytoplasm | - | - | -
R07420 | N-phosphocreatine => phosphate + creatinine | cytoplasm | - | - | -
ATP:L-arginine Nomega-phosphotransferase | ADP + H+ + N(omega)-phospho-L-arginine <=> ATP + L-arginine | cytoplasm | - | - | -
L-hydroxyproline reductase (NADP) | 1-pyrroline-3-hydroxy-5-carboxylic acid + 2 H+ + NADPH => NADP(+) + trans-4-hydroxy-L-proline | cytoplasm | - | PRO3 | -
trans-4-hydroxy-L-proline dehydrogenase | NAD + trans-4-hydroxy-L-proline <=> 1-pyrroline-3-hydroxy-5-carboxylic acid + 2 H+ + NADH | cytoplasm | - | PRO3 | -

Subsystem: Arginine and proline metabolism